Styrene degradation - Bacillus licheniformis DSM 13 = ATCC 14580
KEGG pathway bld00643
Organism: Bacillus licheniformis DSM 13 = ATCC 14580 (Prokaryotes > Bacteria > Bacilli > Bacillus)
Genes are placed on KEGG's reference pathway by orthology. The organism may not use every step.
Class: Metabolism > Xenobiotics biodegradation and metabolism

Reactions:
Acrylamide => Acrylic acid. Acrylic acid + Ammonia <=> Acrylamide + H2O (R05551, EC 3.5.1.4). Catalysed by amidase: BLi00325.
3-Vinylcatechol => 2-Hydroxy-6-oxoocta-2,4,7-trienoate. 3-Vinylcatechol + Oxygen <=> 2-Hydroxy-6-oxoocta-2,4,7-trienoate (R05404, EC 1.13.11.2). Catalysed by catechol 2,3-dioxygenase: catE (BLi00862).
2-Phenylacetamide => Phenylacetic acid. 2-Phenylacetamide + H2O <=> Phenylacetic acid + Ammonia (R02540, EC 3.5.1.4). Catalysed by amidase: BLi00325.
